Cardiolipin Biosynthesis CL(i-13:0/a-13:0/i-12:0/i-12:0) (SMP0055377, PW056294)

Organism: Homo sapiens
Category: Disease

Description
Cardiolipin (CL) is an important component of the inner mitochondrial membrane where it constitutes about 20% of the total lipid composition. It is essential for the optimal function of numerous enzymes that are involved in mitochondrial energy metabolism. (Wikipedia) Cardiolipin biosynthesis occurs mainly in the mitochondria, but there also exists an alternative synthesis route for CDP-diacylglycerol that takes place in the endoplasmic reticulum. This second route may supplement this pathway. All membrane-localized enzymes are coloured dark green in the image. First, dihydroxyacetone phosphate (or glycerone phosphate) from glycolysis is used by the cytosolic enzyme glycerol-3-phosphate dehydrogenase [NAD(+)] to synthesize sn-glycerol 3-phosphate. Second, the mitochondrial outer membrane enzyme glycerol-3-phosphate acyltransferase esterifies an acyl-group to the sn-1 position of sn-glycerol 3-phosphate to form 1-acyl-sn-glycerol 3-phosphate (lysophosphatidic acid or LPA). Third, the enzyme 1-acyl-sn-glycerol-3-phosphate acyltransferase converts LPA into phosphatidic acid (PA or 1,2-diacyl-sn-glycerol 3-phosphate) by esterifying an acyl-group to the sn-2 position of the glycerol backbone. PA is then transferred to the inner mitochondrial membrane to continue cardiolipin synthesis. Fourth, magnesium-dependent phosphatidate cytidylyltransferase catalyzes the conversion of PA into CDP-diacylglycerol. Fifth, CDP-diacylglycerol--glycerol-3-phosphate 3-phosphatidyltransferase synthesizes phosphatidylglycerophosphate (PGP). Sixth, phosphatidylglycerophosphatase and protein-tyrosine phosphatase dephosphorylates PGP to form phosphatidylglycerol (PG). Last, cardiolipin synthase catalyzes the synthesis of cardiolipin by transferring a phosphatidyl group from a second CDP-diacylglycerol to PG. It requires a divalent metal cation cofactor. Newly synthesized cardiolipins undergo remodeling, a process carried out by the enzyme tafazzin. A mutated tafazzin gene disrupts this post-synthetic remodeling and causes Barth syndrome (BTHS), an X-linked human disease (PMID: 16973164). BTHS patients seem to lack acyl specificity and consequently, many potential cardiolipin species can exist (PMID: 16226238).

Steps
1. NADH + Dihydroxyacetone phosphate + Hydrogen Ion => NAD + Glycerol 3-phosphate; enzyme: Glycerol-3-phosphate dehydrogenase [NAD(+)], cytoplasmic (GPD1)
2. Isotridecanoyl-CoA + Glycerol 3-phosphate => Coenzyme A + LPA(i-13:0/0:0); enzyme: Glycerol-3-phosphate acyltransferase 1, mitochondrial (GPAM)
3. Anteisotridecanoyl-CoA + LPA(i-13:0/0:0) => Coenzyme A + PA(i-13:0/a-13:0); enzyme: 1-acyl-sn-glycerol-3-phosphate acyltransferase epsilon (AGPAT5)
4. Cytidine triphosphate + PA(i-13:0/a-13:0) => CDP-DG(i-13:0/a-13:0) + Pyrophosphate; enzyme: Phosphatidate cytidylyltransferase 2 (CDS2); EC 2.7.7.41
5. CDP-DG(i-13:0/a-13:0) + Glycerol 3-phosphate => Cytidine monophosphate + PGP(i-13:0/a-13:0); enzyme: CDP-diacylglycerol--glycerol-3-phosphate 3-phosphatidyltransferase, mitochondrial (PGS1); EC 2.7.8.5
6. PGP(i-13:0/a-13:0) + Water => PG(i-13:0/a-13:0) + Phosphate; enzyme: Phosphatidylglycerophosphatase and protein-tyrosine phosphatase 1 (PTPMT1)
7. PG(i-13:0/a-13:0) + CDP-DG(i-12:0/i-12:0) => Cytidine monophosphate + CL(i-13:0/a-13:0/i-12:0/i-12:0); enzyme: Cardiolipin synthase (CRLS1)

Linked pathways
Glycolysis via Dihydroxyacetone phosphate

Proteins
Phosphatidate cytidylyltransferase 2 (CDS2, O95674); Cardiolipin synthase (CRLS1, Q9UJA2); CDP-diacylglycerol--glycerol-3-phosphate 3-phosphatidyltransferase, mitochondrial (PGS1, Q32NB8); Glycerol-3-phosphate acyltransferase 1, mitochondrial (GPAM, Q9HCL2); Glycerol-3-phosphate dehydrogenase [NAD(+)], cytoplasmic (GPD1, P21695); Phosphatidylglycerophosphatase and protein-tyrosine phosphatase 1 (PTPMT1, Q8WUK0); 1-acyl-sn-glycerol-3-phosphate acyltransferase epsilon (AGPAT5, Q9NUQ2)

Metabolites
Anteisotridecanoyl-CoA; CDP-DG(i-12:0/i-12:0); CDP-DG(i-13:0/a-13:0); CL(i-13:0/a-13:0/i-12:0/i-12:0); Coenzyme A; Cytidine monophosphate; Cytidine triphosphate; Dihydroxyacetone phosphate; Glycerol 3-phosphate; Hydrogen Ion; Isotridecanoyl-CoA; LPA(i-13:0/0:0); NAD; NADH; PA(i-13:0/a-13:0); PG(i-13:0/a-13:0); PGP(i-13:0/a-13:0); Phosphate; Pyrophosphate; Water

References
PMID 16678169, PMID 21173190, PMID 22409430, PMID 18238778, PMID 16460752, PMID 24549054, PMID 7772607, PMID 14702039, PMID 17974005